A KEGG organism pathway
Organism: Brevundimonas sp. GW460-12-10-14-LB2 (Prokaryotes > Bacteria > Alphaproteobacteria > Brevundimonas)
Genes are placed on KEGG's reference pathway by orthology. The organism may not use every step.

[Reaction sequence 1]
Step 1: Oxaloacetate => Phosphoenolpyruvate. GTP + Oxaloacetate <=> GDP + Phosphoenolpyruvate + CO2 (R00431, EC 4.1.1.32). Catalysed by phosphoenolpyruvate carboxykinase (GTP): A4249_07840. Alternatively: ITP + Oxaloacetate <=> IDP + Phosphoenolpyruvate + CO2 (R00726, EC 4.1.1.32). Catalysed by phosphoenolpyruvate carboxykinase (GTP): A4249_07840.
Step 2: Phosphoenolpyruvate <=> 2-Phospho-D-glycerate. 2-Phospho-D-glycerate <=> Phosphoenolpyruvate + H2O (R00658, EC 4.2.1.11). Catalysed by enolase 1/2/3: eno (A4249_04920).
Step 3: 2-Phospho-D-glycerate <=> 3-Phospho-D-glycerate (R01518, EC 5.4.2.11). Catalysed by 2,3-bisphosphoglycerate-dependent phosphoglycerate mutase: gpmA (A4249_15390).
Step 4: 3-Phospho-D-glycerate <=> 3-Phospho-D-glyceroyl phosphate. ATP + 3-Phospho-D-glycerate <=> ADP + 3-Phospho-D-glyceroyl phosphate (R01512, EC 2.7.2.3). Catalysed by phosphoglycerate kinase: pgk (A4249_10050).
Step 5: 3-Phospho-D-glyceroyl phosphate <=> D-Glyceraldehyde 3-phosphate. D-Glyceraldehyde 3-phosphate + Orthophosphate + NAD+ <=> 3-Phospho-D-glyceroyl phosphate + NADH + H+ (R01061, EC 1.2.1.12). Catalysed by glyceraldehyde 3-phosphate dehydrogenase (phosphorylating): gapA (A4249_10045).
Step 6: D-Glyceraldehyde 3-phosphate <=> Glycerone phosphate (R01015, EC 5.3.1.1). Catalysed by triosephosphate isomerase (TIM): A4249_06150.
Step 7: Glycerone phosphate + D-Glyceraldehyde 3-phosphate <=> D-Fructose 1,6-bisphosphate. D-Fructose 1,6-bisphosphate <=> Glycerone phosphate + D-Glyceraldehyde 3-phosphate (R01068, EC 4.1.2.13). Catalysed by fructose-bisphosphate aldolase, class II: A4249_10055.
Step 8: D-Fructose 1,6-bisphosphate => D-Fructose 6-phosphate. D-Fructose 1,6-bisphosphate + H2O <=> D-Fructose 6-phosphate + Orthophosphate (R00762, EC 3.1.3.11). Catalysed by fructose-1,6-bisphosphatase I: A4249_09320.

[Reaction sequence 2]
Step 1: Pyruvate + Thiamin diphosphate => 2-(alpha-Hydroxyethyl)thiamine diphosphate. Pyruvate + Thiamin diphosphate <=> 2-(alpha-Hydroxyethyl)thiamine diphosphate + CO2 (R00014, EC 1.2.4.1). Catalysed by pyruvate dehydrogenase E1 component subunit alpha: A4249_04930; pyruvate dehydrogenase E1 component subunit beta: A4249_04935.
Step 2: 2-(alpha-Hydroxyethyl)thiamine diphosphate + Enzyme N6-(lipoyl)lysine <=> [Dihydrolipoyllysine-residue acetyltransferase] S-acetyldihydrolipoyllysine + Thiamin diphosphate (R03270, EC 1.2.4.1). Catalysed by pyruvate dehydrogenase E1 component subunit alpha: A4249_04930; pyruvate dehydrogenase E1 component subunit beta: A4249_04935.
Step 3: [Dihydrolipoyllysine-residue acetyltransferase] S-acetyldihydrolipoyllysine <=> Acetyl-CoA + Enzyme N6-(dihydrolipoyl)lysine. Acetyl-CoA + Enzyme N6-(dihydrolipoyl)lysine <=> CoA + [Dihydrolipoyllysine-residue acetyltransferase] S-acetyldihydrolipoyllysine (R02569, EC 2.3.1.12). Catalysed by pyruvate dehydrogenase E2 component (dihydrolipoyllysine-residue acetyltransferase): A4249_04945.
- Alternative to steps 1-3: Pyruvate => Acetyl-CoA. Pyruvate + CoA + NAD+ <=> Acetyl-CoA + CO2 + NADH + H+ (R00209, EC 1.2.1.104). Catalysed by pyruvate dehydrogenase E1 component subunit alpha: A4249_04930; pyruvate dehydrogenase E1 component subunit beta: A4249_04935; dihydrolipoyl dehydrogenase: A4249_12120, A4249_03095, A4249_13190, A4249_04955; pyruvate dehydrogenase E2 component (dihydrolipoyllysine-residue acetyltransferase): A4249_04945.
Step 4: Enzyme N6-(dihydrolipoyl)lysine <=> Enzyme N6-(lipoyl)lysine. Enzyme N6-(dihydrolipoyl)lysine + NAD+ <=> Enzyme N6-(lipoyl)lysine + NADH + H+ (R07618, EC 1.8.1.4). Catalysed by dihydrolipoyl dehydrogenase: A4249_12120, A4249_03095, A4249_13190, A4249_04955.

[Reaction sequence 3 (genes listed for only part of it)]
Step 1: alpha-D-Glucose => alpha-D-Glucose 6-phosphate. Reaction R01786 or R02189 or R09085. No gene is listed for this step.
Step 2: alpha-D-Glucose 6-phosphate <=> D-Fructose 6-phosphate (R13199, EC 5.3.1.9). Catalysed by glucose-6-phosphate isomerase: A4249_14590.
Step 3: D-Fructose 6-phosphate => D-Fructose 1,6-bisphosphate. Reaction R00756 or R05805. No gene is listed for this step.
Step 4: D-Fructose 1,6-bisphosphate <=> Glycerone phosphate + D-Glyceraldehyde 3-phosphate. Reaction R01068 (A4249_10055), as in step 7 of reaction sequence 1.
Step 5: Glycerone phosphate <=> D-Glyceraldehyde 3-phosphate. Reaction R01015 (A4249_06150), as in step 6 of reaction sequence 1.
Step 6: D-Glyceraldehyde 3-phosphate <=> 3-Phospho-D-glyceroyl phosphate. Reaction R01061 (gapA), as in step 5 of reaction sequence 1.
Step 7: 3-Phospho-D-glyceroyl phosphate <=> 3-Phospho-D-glycerate. Reaction R01512 (pgk), as in step 4 of reaction sequence 1.
Step 8: 3-Phospho-D-glycerate <=> 2-Phospho-D-glycerate. Reaction R01518 (gpmA), as in step 3 of reaction sequence 1.
Step 9: 2-Phospho-D-glycerate <=> Phosphoenolpyruvate. Reaction R00658 (eno), as in step 2 of reaction sequence 1.
Step 10: Phosphoenolpyruvate => Pyruvate. ATP + Pyruvate <=> ADP + Phosphoenolpyruvate (R00200, EC 2.7.1.40). Catalysed by pyruvate kinase: A4249_02440.

[Further reactions]
- alpha-D-Glucose <=> beta-D-Glucose (R01602, EC 5.1.3.3). Catalysed by aldose 1-epimerase: A4249_02080.
- alpha-D-Glucose 6-phosphate <=> beta-D-Glucose 6-phosphate (R02739, EC 5.3.1.9). Catalysed by glucose-6-phosphate isomerase: A4249_14590.
- alpha-D-Glucose 6-phosphate <=> beta-D-Fructose 6-phosphate (R02740, EC 5.3.1.9). Catalysed by glucose-6-phosphate isomerase: A4249_14590.
- Pyruvate <=> Phosphoenolpyruvate. ATP + Pyruvate + Orthophosphate <=> AMP + Phosphoenolpyruvate + Diphosphate (R00206, EC 2.7.9.1). Catalysed by pyruvate, orthophosphate dikinase: A4249_00980.
- Acetate => Acetyl-CoA. ATP + Acetate + CoA <=> AMP + Diphosphate + Acetyl-CoA (R00235, EC 6.2.1.1). Catalysed by acetyl-CoA synthetase: A4249_15195.
- Ethanol <=> Acetaldehyde. Ethanol + NADP+ <=> Acetaldehyde + NADPH + H+ (R00746, EC 1.1.1.2). Catalysed by alcohol dehydrogenase (NADP+): A4249_00315, A4249_14240.
- Ethanol <=> Acetaldehyde. Ethanol + NAD+ <=> Acetaldehyde + NADH + H+ (R00754, EC 1.1.1.1). Catalysed by S-(hydroxymethyl)glutathione dehydrogenase / alcohol dehydrogenase: A4249_00420.
- D-Glucose 1-phosphate <=> alpha-D-Glucose 6-phosphate (R00959, EC 5.4.2.2). Catalysed by phosphoglucomutase: A4249_00035; phosphomannomutase / phosphoglucomutase: A4249_13075.

Name of this pathway: Glycolysis / Gluconeogenesis - Brevundimonas sp. GW460-12-10-14-LB2
KEGG pathway brg00010
Class: Metabolism > Carbohydrate metabolism

[Modules complete in this genome]
- Glycolysis, core module involving three-carbon compounds (M00002)
- Gluconeogenesis, oxaloacetate => fructose-6P (M00003)
- Pyruvate oxidation, pyruvate => acetyl-CoA (M00307)
